One subsystem of AGORA2 Citrobacter freundii GTC 09629, a genome-scale metabolic model of Citrobacter freundii GTC 09629, version 2.01: 465 reactions (part 2 of 2).

232. Transport of Glycylleucine by the Apical Pept1 Amino Acid Transporters, periplasmatic
   Glycylleucine [periplasm] + proton [periplasm] => Glycylleucine [cytosol] + proton [cytosol]

233. Glycyl-L-methionine diffusion extracellular to periplasm
   Glycyl-L-methionine [extracellular space] <=> Glycyl-L-methionine [periplasm]

234. Glycyl-L-methionine transport via ABC system, periplasmatic
   ATP [cytosol] + Glycyl-L-methionine [periplasm] + Water [cytosol] => ADP [cytosol] + Glycyl-L-methionine [cytosol] + proton [cytosol] + hydrogenphosphate [cytosol]

235. Glycylphenylalanine diffusion extracellular to periplasm
   Glycylphenylalanine [extracellular space] <=> Glycylphenylalanine [periplasm]

236. Glycyl-L-phenylalanine transport via ABC system, periplasmatic
   ATP [cytosol] + Glycylphenylalanine [periplasm] + Water [cytosol] => ADP [cytosol] + Glycylphenylalanine [cytosol] + proton [cytosol] + hydrogenphosphate [cytosol]

237. Glycylproline diffusion extracellular to periplasm
   Glycylproline [extracellular space] <=> Glycylproline [periplasm]

238. Glycyl-L-proline transport via ABC system, periplasmatic
   ATP [cytosol] + Glycylproline [periplasm] + Water [cytosol] => ADP [cytosol] + Glycylproline [cytosol] + proton [cytosol] + hydrogenphosphate [cytosol]

239. Glycyl-L-tyrosine diffusion extracellular to periplasm
   Glycyl-L-tyrosine [extracellular space] <=> Glycyl-L-tyrosine [periplasm]

240. Glycyl-L-tyrosine transport via ABC system, periplasmatic
   ATP [cytosol] + Glycyl-L-tyrosine [periplasm] + Water [cytosol] => ADP [cytosol] + Glycyl-L-tyrosine [cytosol] + proton [cytosol] + hydrogenphosphate [cytosol]

241. Glycine diffusion extracellular to periplasm
   Glycine [extracellular space] <=> Glycine [periplasm]

242. Glycine Reversible Transport via Proton Symport, periplasmatic
   Glycine [periplasm] + proton [periplasm] <=> Glycine [cytosol] + proton [cytosol]

243. Guanosine diffusion extracellular to periplasm
   Guanosine [extracellular space] <=> Guanosine [periplasm]

244. Guanosine Transport in via Proton Symport Reversible, periplasmatic
   Guanosine [periplasm] + proton [periplasm] <=> Guanosine [cytosol] + proton [cytosol]

245. Water diffusion extracellular to periplasm
   Water [extracellular space] <=> Water [periplasm]

246. H2O Transport via Diffusion, periplasmatic
   Water [periplasm] <=> Water [cytosol]

247. Hexadecanoate (n-C16:0) diffusion extracellular to periplasm
   Hexadecanoate (n-C16:0) [extracellular space] <=> Hexadecanoate (n-C16:0) [periplasm]

248. Hexadecanoate transport via proton symport, periplasmatic
   proton [periplasm] + Hexadecanoate (n-C16:0) [periplasm] => proton [cytosol] + Hexadecanoate (n-C16:0) [cytosol]

249. hexanesulfonate diffusion extracellular to periplasm
   hexanesulfonate [extracellular space] <=> hexanesulfonate [periplasm]

250. hexanesulfonate transport via ABC system, periplasmatic
   ATP [cytosol] + Water [cytosol] + hexanesulfonate [periplasm] => ADP [cytosol] + proton [cytosol] + hexanesulfonate [cytosol] + hydrogenphosphate [cytosol]

251. Mercury (Hg+2) ABC transporter, periplasmatic
   ATP [cytosol] + Water [cytosol] + Hg2+ [cytosol] => ADP [cytosol] + proton [cytosol] + Hg2+ [periplasm] + hydrogenphosphate [cytosol]

252. Hg2+ diffusion extracellular to periplasm
   Hg2+ [extracellular space] <=> Hg2+ [periplasm]

253. L-histidine diffusion extracellular to periplasm
   L-histidine [extracellular space] <=> L-histidine [periplasm]

254. Transport of L-Histidine by Y+ Transporter, periplasmatic
   L-histidine [cytosol] <=> L-histidine [periplasm]

255. L-histidine transport via ABC system, periplasmatic, EC 3.6.3.21
   ATP [cytosol] + Water [cytosol] + L-histidine [periplasm] => ADP [cytosol] + proton [cytosol] + L-histidine [cytosol] + hydrogenphosphate [cytosol]

256. Hypoxanthine diffusion extracellular to periplasm
   Hypoxanthine [extracellular space] <=> Hypoxanthine [periplasm]

257. Hypoxanthine transport irreversible, periplasmatic
   Hypoxanthine [periplasm] => Hypoxanthine [cytosol]

258. proton diffusion extracellular to periplasm
   proton [extracellular space] <=> proton [periplasm]

259. L-isoleucine diffusion extracellular to periplasm
   L-isoleucine [extracellular space] <=> L-isoleucine [periplasm]

260. L-isoleucine transport via ABC system, periplasmatic
   ATP [cytosol] + Water [cytosol] + L-isoleucine [periplasm] => ADP [cytosol] + proton [cytosol] + L-isoleucine [cytosol] + hydrogenphosphate [cytosol]

261. L-isoleucine reversible transport via proton symport, periplasmatic
   proton [periplasm] + L-isoleucine [periplasm] <=> proton [cytosol] + L-isoleucine [cytosol]

262. Transport of L-Isoleucine  via Sodium Symport, periplasmatic
   L-isoleucine [periplasm] + Sodium [periplasm] => L-isoleucine [cytosol] + Sodium [cytosol]

263. Indole diffusion extracellular to periplasm
   Indole [extracellular space] <=> Indole [periplasm]

264. Indole transport via proton symport, reversible, periplasmatic
   proton [periplasm] + Indole [periplasm] <=> proton [cytosol] + Indole [cytosol]

265. myo-inositol diffusion extracellular to periplasm
   myo-inositol [extracellular space] <=> myo-inositol [periplasm]

266. Transport of Inositol via Proton Symport, periplasmatic
   proton [periplasm] + myo-inositol [periplasm] <=> proton [cytosol] + myo-inositol [cytosol]

267. Inosine diffusion extracellular to periplasm
   Inosine [extracellular space] <=> Inosine [periplasm]

268. Inosine Transport in via Proton Symport, Reversible, periplasmatic
   proton [periplasm] + Inosine [periplasm] <=> proton [cytosol] + Inosine [cytosol]

269. Isethionic acid diffusion extracellular to periplasm
   Isethionic acid [extracellular space] <=> Isethionic acid [periplasm]

270. isethionate transport via ABC system, periplasmatic
   ATP [cytosol] + Water [cytosol] + Isethionic acid [periplasm] => ADP [cytosol] + proton [cytosol] + Isethionic acid [cytosol] + hydrogenphosphate [cytosol]

271. Isoniazid diffusion extracellular to periplasm
   Isoniazid [extracellular space] <=> Isoniazid [periplasm]

272. Isoniazid permease, periplasmatic
   Isoniazid [periplasm] <=> Isoniazid [cytosol]

273. potassium diffusion extracellular to periplasm
   potassium [extracellular space] <=> potassium [periplasm]

274. potassium transport via uniport reversible (facilitated diffusion), periplasmatic
   potassium [periplasm] <=> potassium [cytosol]

275. potassium proton antiporter irreversible, periplasmatic
   proton [periplasm] + potassium [cytosol] => proton [cytosol] + potassium [periplasm]

276. Lactulose diffusion extracellular to periplasm
   Lactulose [extracellular space] <=> Lactulose [periplasm]

277. Lactulose transport via proton symport, periplasmatic
   proton [periplasm] + Lactulose [periplasm] <=> proton [cytosol] + Lactulose [cytosol]

278. D-lactate diffusion extracellular to periplasm
   D-lactate [extracellular space] <=> D-lactate [periplasm]

279. D-Lactate Transport via Proton Symport, periplasmatic
   proton [periplasm] + D-lactate [periplasm] <=> proton [cytosol] + D-lactate [cytosol]

280. L-lactate diffusion extracellular to periplasm
   L-lactate [extracellular space] <=> L-lactate [periplasm]

281. L-Lactate Reversible Transport via Proton Symport, periplasmatic
   proton [periplasm] + L-lactate [periplasm] <=> proton [cytosol] + L-lactate [cytosol]

282. Lactose diffusion extracellular to periplasm
   Lactose [extracellular space] <=> Lactose [periplasm]

283. lactose transport via ABC system (import), periplasmatic
   ATP [cytosol] + Water [cytosol] + Lactose [periplasm] => ADP [cytosol] + proton [cytosol] + Lactose [cytosol] + hydrogenphosphate [cytosol]

284. Lactose transport via proton symport, periplasmatic
   proton [periplasm] + Lactose [periplasm] <=> proton [cytosol] + Lactose [cytosol]

285. L-cysteate(1-) diffusion extracellular to periplasm
   L-cysteate(1-) [extracellular space] <=> L-cysteate(1-) [periplasm]

286. L-cysteate transport via ABC system, periplasmatic
   L-cysteate(1-) [periplasm] + ATP [cytosol] + Water [cytosol] => L-cysteate(1-) [cytosol] + ADP [cytosol] + proton [cytosol] + hydrogenphosphate [cytosol]

287. L-leucine diffusion extracellular to periplasm
   L-leucine [extracellular space] <=> L-leucine [periplasm]

288. L-leucine transport via ABC system, periplasmatic
   ATP [cytosol] + Water [cytosol] + L-leucine [periplasm] => ADP [cytosol] + proton [cytosol] + L-leucine [cytosol] + hydrogenphosphate [cytosol]

289. L-leucine reversible transport via proton symport, periplasmatic
   proton [periplasm] + L-leucine [periplasm] <=> proton [cytosol] + L-leucine [cytosol]

290. Transport of L-Leucine via Sodium Symport, periplasmatic
   L-leucine [periplasm] + Sodium [periplasm] => L-leucine [cytosol] + Sodium [cytosol]

291. L-lysine diffusion extracellular to periplasm
   L-lysine [extracellular space] <=> L-lysine [periplasm]

292. L-lysine transport out via proton antiport (cytoplasm to extracellular), periplasmatic
   proton [periplasm] + L-lysine [cytosol] => proton [cytosol] + L-lysine [periplasm]

293. Glycodeoxycholic Acid diffusion extracellular to periplasm
   Glycodeoxycholic Acid [extracellular space] <=> Glycodeoxycholic Acid [periplasm]

294. Maltohexaose diffusion extracellular to periplasm
   Maltohexaose [extracellular space] <=> Maltohexaose [periplasm]

295. maltohexaose transport via ABC system, periplasmatic
   ATP [cytosol] + Water [cytosol] + Maltohexaose [periplasm] => ADP [cytosol] + proton [cytosol] + Maltohexaose [cytosol] + hydrogenphosphate [cytosol]

296. maltotriose diffusion extracellular to periplasm
   maltotriose [extracellular space] <=> maltotriose [periplasm]

297. Maltotriose transport via ABC system, periplasmatic, EC 3.6.3
   ATP [cytosol] + Water [cytosol] + maltotriose [periplasm] => ADP [cytosol] + proton [cytosol] + maltotriose [cytosol] + hydrogenphosphate [cytosol]

298. Maltose diffusion extracellular to periplasm
   Maltose [extracellular space] <=> Maltose [periplasm]

299. maltose transport via ABC system, periplasmatic, EC 3.6.3.19
   ATP [cytosol] + Water [cytosol] + Maltose [periplasm] => ADP [cytosol] + proton [cytosol] + Maltose [cytosol] + hydrogenphosphate [cytosol]

300. maltose transport via PEP:Pyr PTS, periplasmatic
   Maltose [periplasm] + Phosphoenolpyruvate [cytosol] => Maltose 6-phosphate [cytosol] + Pyruvate [cytosol]

301. (S)-malate(2-) diffusion extracellular to periplasm
   L-malate [extracellular space] <=> L-malate [periplasm]

302. na1[c]/malate symporter, periplasmatic
   L-malate [periplasm] + Sodium [periplasm] <=> L-malate [cytosol] + Sodium [cytosol]

303. L-malate reversible transport via proton symport, periplasmatic
   proton [periplasm] + L-malate [periplasm] <=> proton [cytosol] + L-malate [cytosol]

304. Malate transport via proton symport (2 H), periplasmatic
   2 proton [periplasm] + L-malate [periplasm] => 2 proton [cytosol] + L-malate [cytosol]

305. D-Mannose 6-phosphate diffusion extracellular to periplasm
   D-Mannose 6-phosphate [extracellular space] <=> D-Mannose 6-phosphate [periplasm]

306. Mannose-6-phosphate transport via phosphate antiport, periplasmatic
   D-Mannose 6-phosphate [periplasm] + 2 hydrogenphosphate [cytosol] => D-Mannose 6-phosphate [cytosol] + 2 hydrogenphosphate [periplasm]

307. mannotriose (beta-1,4) diffusion extracellular to periplasm
   mannotriose (beta-1,4) [extracellular space] <=> mannotriose (beta-1,4) [periplasm]

308. mannotriose transport via ABC transporter, periplasmatic
   ATP [cytosol] + Water [cytosol] + mannotriose (beta-1,4) [periplasm] => ADP [cytosol] + proton [cytosol] + mannotriose (beta-1,4) [cytosol] + hydrogenphosphate [cytosol]

309. D-Mannose diffusion extracellular to periplasm
   D-Mannose [extracellular space] <=> D-Mannose [periplasm]

310. mannose transport via ABC transporter, periplasmatic
   ATP [cytosol] + Water [cytosol] + D-Mannose [periplasm] => ADP [cytosol] + proton [cytosol] + D-Mannose [cytosol] + hydrogenphosphate [cytosol]

311. D-mannose transport via PEP:Pyr PTS, periplasmatic
   D-Mannose [periplasm] + Phosphoenolpyruvate [cytosol] => D-Mannose 6-phosphate [cytosol] + Pyruvate [cytosol]

312. Melibiose diffusion extracellular to periplasm
   Melibiose [extracellular space] <=> Melibiose [periplasm]

313. melibiose transport via ABC system (import), periplasmatic
   ATP [cytosol] + Water [cytosol] + Melibiose [periplasm] => ADP [cytosol] + proton [cytosol] + Melibiose [cytosol] + hydrogenphosphate [cytosol]

314. Melibiose transport in via symport, reversible, periplasmatic
   proton [periplasm] + Melibiose [periplasm] <=> proton [cytosol] + Melibiose [cytosol]

315. methanol diffusion extracellular to periplasm
   methanol [extracellular space] <=> methanol [periplasm]

316. Methanol Diffusion, periplasmatic
   methanol [periplasm] <=> methanol [cytosol]

317. L-methionyl-L-alanine diffusion extracellular to periplasm
   L-methionyl-L-alanine [extracellular space] <=> L-methionyl-L-alanine [periplasm]

318. L-methionyl-L-alanine transport via ABC system, periplasmatic
   ATP [cytosol] + Water [cytosol] + L-methionyl-L-alanine [periplasm] => ADP [cytosol] + proton [cytosol] + L-methionyl-L-alanine [cytosol] + hydrogenphosphate [cytosol]

319. L-methionine-R-sulfoxide diffusion extracellular to periplasm
   L-methionine-R-sulfoxide [extracellular space] <=> L-methionine-R-sulfoxide [periplasm]

320. L-methionine R-oxide transport via ABC system, periplasmatic
   ATP [cytosol] + Water [cytosol] + L-methionine-R-sulfoxide [periplasm] => ADP [cytosol] + proton [cytosol] + L-methionine-R-sulfoxide [cytosol] + hydrogenphosphate [cytosol]

321. L-Methionine Sulfoxide diffusion extracellular to periplasm
   L-Methionine Sulfoxide [extracellular space] <=> L-Methionine Sulfoxide [periplasm]

322. L-methionine S-oxide transport via ABC system, periplasmatic
   ATP [cytosol] + Water [cytosol] + L-Methionine Sulfoxide [periplasm] => ADP [cytosol] + proton [cytosol] + L-Methionine Sulfoxide [cytosol] + hydrogenphosphate [cytosol]

323. D-Methionine diffusion extracellular to periplasm
   D-Methionine [extracellular space] <=> D-Methionine [periplasm]

324. D-methionine transport via ABC system, periplasmatic
   ATP [cytosol] + Water [cytosol] + D-Methionine [periplasm] => ADP [cytosol] + proton [cytosol] + D-Methionine [cytosol] + hydrogenphosphate [cytosol]

325. L-methionine diffusion extracellular to periplasm
   L-methionine [extracellular space] <=> L-methionine [periplasm]

326. L-methionine transport via ABC system, periplasmatic
   ATP [cytosol] + Water [cytosol] + L-methionine [periplasm] => ADP [cytosol] + proton [cytosol] + L-methionine [cytosol] + hydrogenphosphate [cytosol]

327. magnesium diffusion extracellular to periplasm
   magnesium [extracellular space] <=> magnesium [periplasm]

328. magnesium transport via ABC system, periplasmatic
   ATP [cytosol] + Water [cytosol] + magnesium [periplasm] => ADP [cytosol] + proton [cytosol] + magnesium [cytosol] + hydrogenphosphate [cytosol]

329. magnesium transport in/out via permease (no H+), periplasmatic
   magnesium [cytosol] <=> magnesium [periplasm]

330. Menaquinone Secretion/ Uptake (Menaquinone 8), periplasmatic
   Menaquinone 8 [cytosol] <=> Menaquinone 8 [periplasm]

331. Menaquinone 8 diffusion extracellular to periplasm
   Menaquinone 8 [extracellular space] <=> Menaquinone 8 [periplasm]

332. Mn2+ diffusion extracellular to periplasm
   Mn2+ [extracellular space] <=> Mn2+ [periplasm]

333. manganese transport via ABC system, periplasmatic
   ATP [cytosol] + Water [cytosol] + Mn2+ [periplasm] => ADP [cytosol] + proton [cytosol] + Mn2+ [cytosol] + hydrogenphosphate [cytosol]

334. manganese transport in via proton symport, periplasmatic
   proton [periplasm] + Mn2+ [periplasm] => proton [cytosol] + Mn2+ [cytosol]

335. D-Mannitol diffusion extracellular to periplasm
   D-Mannitol [extracellular space] <=> D-Mannitol [periplasm]

336. mannitol transport via PEP:Pyr PTS, periplasmatic
   D-Mannitol [periplasm] + Phosphoenolpyruvate [cytosol] => D-Mannitol 1-phosphate [cytosol] + Pyruvate [cytosol]

337. 3-(n-Morpholino)Propanesulfonic Acid diffusion extracellular to periplasm
   3-(n-Morpholino)Propanesulfonic Acid [extracellular space] <=> 3-(n-Morpholino)Propanesulfonic Acid [periplasm]

338. MOPS transport via ABC system, periplasmatic
   ATP [cytosol] + Water [cytosol] + 3-(n-Morpholino)Propanesulfonic Acid [periplasm] => ADP [cytosol] + proton [cytosol] + 3-(n-Morpholino)Propanesulfonic Acid [cytosol] + hydrogenphosphate [cytosol]

339. methanesulfonate diffusion extracellular to periplasm
   methanesulfonate [extracellular space] <=> methanesulfonate [periplasm]

340. methanesulfonate transport via ABC system (periplasm), periplasmatic
   ATP [cytosol] + Water [cytosol] + methanesulfonate [periplasm] => ADP [cytosol] + proton [cytosol] + methanesulfonate [cytosol] + hydrogenphosphate [cytosol]

341. Sodium diffusion extracellular to periplasm
   Sodium [extracellular space] <=> Sodium [periplasm]

342. sodium transport out via proton antiport, periplasmatic
   proton [periplasm] + Sodium [cytosol] => proton [cytosol] + Sodium [periplasm]

343. Nitrosochloramphenicol diffusion extracellular to periplasm
   Nitrosochloramphenicol [extracellular space] <=> Nitrosochloramphenicol [periplasm]

344. Transport of Ammonium ion, periplasmatic
   Ammonium [periplasm] <=> Ammonium [cytosol]

345. Ammonium diffusion extracellular to periplasm
   Ammonium [extracellular space] <=> Ammonium [periplasm]

346. nickel diffusion extracellular to periplasm
   nickel [extracellular space] <=> nickel [periplasm]

347. nickel transport via ABC system, periplasmatic
   ATP [cytosol] + Water [cytosol] + nickel [periplasm] => ADP [cytosol] + proton [cytosol] + nickel [cytosol] + hydrogenphosphate [cytosol]

348. NMN diffusion extracellular to periplasm
   NMN [extracellular space] <=> NMN [periplasm]

349. NMN permease, periplasmatic
   NMN [periplasm] => NMN [cytosol]

350. Nitrite diffusion extracellular to periplasm
   Nitrite [extracellular space] <=> Nitrite [periplasm]

351. nitrite transport in via proton symport, irreversible, periplasmatic
   proton [periplasm] + Nitrite [periplasm] => proton [cytosol] + Nitrite [cytosol]

352. nitrate transport in via nitrite antiport, periplasmatic
   Nitrite [cytosol] + Nitrate [periplasm] => Nitrite [periplasm] + Nitrate [cytosol]

353. Nitrate diffusion extracellular to periplasm
   Nitrate [extracellular space] <=> Nitrate [periplasm]

354. nitrate transport in via proton symport, periplasmatic
   proton [periplasm] + Nitrate [periplasm] => proton [cytosol] + Nitrate [cytosol]

355. Nitrazepam, Benzalin, Neozepam diffusion extracellular to periplasm
   Nitrazepam, Benzalin, Neozepam [extracellular space] <=> Nitrazepam, Benzalin, Neozepam [periplasm]

356. O2 transport in via diffusion, periplasmatic
   O2 [periplasm] => O2 [cytosol]

357. O2 diffusion extracellular to periplasm
   O2 [extracellular space] <=> O2 [periplasm]

358. octadecanoate (n-C18:0) diffusion extracellular to periplasm
   octadecanoate (n-C18:0) [extracellular space] <=> octadecanoate (n-C18:0) [periplasm]

359. Octadecanoate transport via proton symport, periplasmatic
   proton [periplasm] + octadecanoate (n-C18:0) [periplasm] => proton [cytosol] + octadecanoate (n-C18:0) [cytosol]

360. Oxalate secretion by diffusion, periplasmatic
   oxalate(2-) [cytosol] => oxalate(2-) [periplasm]

361. oxalate(2-) diffusion extracellular to periplasm
   oxalate(2-) [extracellular space] <=> oxalate(2-) [periplasm]

362. Lead diffusion extracellular to periplasm
   Lead [extracellular space] <=> Lead [periplasm]

363. Lead (Pb+2) ABC transporter, periplasmatic
   ATP [cytosol] + Water [cytosol] + Lead [cytosol] => ADP [cytosol] + proton [cytosol] + Lead [periplasm] + hydrogenphosphate [cytosol]

364. p-Cresol diffusion extracellular to periplasm
   p-Cresol [extracellular space] <=> p-Cresol [periplasm]

365. p-cresol transport via proton symport, periplasmatic
   proton [periplasm] + p-Cresol [periplasm] <=> proton [cytosol] + p-Cresol [cytosol]

366. Protoheme diffusion extracellular to periplasm
   Protoheme [extracellular space] <=> Protoheme [periplasm]

367. Heme transport via ABC system, periplasmatic
   ATP [cytosol] + Water [cytosol] + Protoheme [periplasm] => ADP [cytosol] + proton [cytosol] + Protoheme [cytosol] + hydrogenphosphate [cytosol]

368. L-phenylalanine diffusion extracellular to periplasm
   L-phenylalanine [extracellular space] <=> L-phenylalanine [periplasm]

369. L-phenylalanine transport via proton symport, periplasmatic
   proton [periplasm] + L-phenylalanine [periplasm] => proton [cytosol] + L-phenylalanine [cytosol]

370. Transport of L-Phenylalanine  via Diffusion, periplasmatic
   L-phenylalanine [periplasm] <=> L-phenylalanine [cytosol]

371. Pimelate diffusion extracellular to periplasm
   Pimelate [extracellular space] <=> Pimelate [periplasm]

372. pimelate transport via diffusion, reversible, periplasmatic
   Pimelate [periplasm] <=> Pimelate [cytosol]

373. phosphate transport via ABC system, periplasmatic
   ATP [cytosol] + Water [cytosol] + hydrogenphosphate [periplasm] => ADP [cytosol] + proton [cytosol] + 2 hydrogenphosphate [cytosol]

374. PIt6b irreversible, periplasmatic
   proton [periplasm] + hydrogenphosphate [periplasm] => proton [cytosol] + hydrogenphosphate [cytosol]

375. PIt7ir, periplasmatic
   3 Sodium [periplasm] + hydrogenphosphate [periplasm] => 3 Sodium [cytosol] + hydrogenphosphate [cytosol]

376. hydrogenphosphate diffusion extracellular to periplasm
   hydrogenphosphate [extracellular space] <=> hydrogenphosphate [periplasm]

377. (R)-Pantothenate diffusion extracellular to periplasm
   (R)-Pantothenate [extracellular space] <=> (R)-Pantothenate [periplasm]

378. Pantothenate sodium symporter, periplasmatic
   Sodium [periplasm] + (R)-Pantothenate [periplasm] => Sodium [cytosol] + (R)-Pantothenate [cytosol]

379. Propionate transport via proton symport reversible, periplasmatic
   proton [cytosol] + Propionate [cytosol] <=> proton [periplasm] + Propionate [periplasm]

380. propionate diffusion extracellular to periplasm
   Propionate [extracellular space] <=> Propionate [periplasm]

381. Diphosphate exporter, periplasmatic
   Diphosphate [cytosol] => Diphosphate [periplasm]

382. Diphosphate diffusion extracellular to periplasm
   Diphosphate [extracellular space] <=> Diphosphate [periplasm]

383. Phenylpropanoate diffusion extracellular to periplasm
   Phenylpropanoate [extracellular space] <=> Phenylpropanoate [periplasm]

384. 3-phenylpropionate transport via proton symport, reversible, periplasmatic
   proton [periplasm] + Phenylpropanoate [periplasm] <=> proton [cytosol] + Phenylpropanoate [cytosol]

385. L-proline diffusion extracellular to periplasm
   L-proline [extracellular space] <=> L-proline [periplasm]

386. Transport of Proline via Pat4, periplasmatic
   L-proline [periplasm] <=> L-proline [cytosol]

387. L-proline transport via ABC system, periplasmatic
   ATP [cytosol] + Water [cytosol] + L-proline [periplasm] => ADP [cytosol] + proton [cytosol] + hydrogenphosphate [cytosol] + L-proline [cytosol]

388. L proline transport in via proton symport, periplasmatic
   proton [periplasm] + L-proline [periplasm] => proton [cytosol] + L-proline [cytosol]

389. Na+/Proline-L Symporter, periplasmatic
   Sodium [periplasm] + L-proline [periplasm] => Sodium [cytosol] + L-proline [cytosol]

390. Putrescine diffusion extracellular to periplasm
   Putrescine [extracellular space] <=> Putrescine [periplasm]

391. Putrescine-ABC transport, periplasmatic, EC 3.6.3.31
   ATP [cytosol] + Water [cytosol] + Putrescine [periplasm] => ADP [cytosol] + proton [cytosol] + hydrogenphosphate [cytosol] + Putrescine [cytosol]

392. pyruvate diffusion extracellular to periplasm
   Pyruvate [extracellular space] <=> Pyruvate [periplasm]

393. R406 diffusion extracellular to periplasm
   R406 [extracellular space] <=> R406 [periplasm]

394. R788 (Fostamatinib) diffusion extracellular to periplasm
   R788 (Fostamatinib) [extracellular space] <=> R788 (Fostamatinib) [periplasm]

395. D-ribose diffusion extracellular to periplasm
   D-ribose [extracellular space] <=> D-ribose [periplasm]

396. D-ribose transport via ABC system, periplasmatic, EC 3.6.3.17
   ATP [cytosol] + Water [cytosol] + D-ribose [periplasm] => ADP [cytosol] + proton [cytosol] + hydrogenphosphate [cytosol] + D-ribose [cytosol]

397. D-ribose transport out via ABC system, periplasmatic
   ATP [cytosol] + Water [cytosol] + D-ribose [cytosol] => ADP [cytosol] + proton [cytosol] + hydrogenphosphate [cytosol] + D-ribose [periplasm]

398. L-Rhamnose diffusion extracellular to periplasm
   L-Rhamnose [extracellular space] <=> L-Rhamnose [periplasm]

399. L-rhamnose transport via proton symport, periplasmatic
   proton [periplasm] + L-Rhamnose [periplasm] <=> proton [cytosol] + L-Rhamnose [cytosol]

400. Salicin diffusion extracellular to periplasm
   Salicin [extracellular space] <=> Salicin [periplasm]

401. salicin transport via PEP:Pyr PTS, periplasmatic
   Phosphoenolpyruvate [cytosol] + Salicin [periplasm] => Pyruvate [cytosol] + Salicin 6-phosphate [cytosol]

402. D-glucitol diffusion extracellular to periplasm
   D-glucitol [extracellular space] <=> D-glucitol [periplasm]

403. D sorbitol transport via PEPPyr PTS, periplasmatic
   Phosphoenolpyruvate [cytosol] + D-glucitol [periplasm] => Pyruvate [cytosol] + D-Sorbitol 6-phosphate [cytosol]

404. selenite diffusion extracellular to periplasm
   selenite [extracellular space] <=> selenite [periplasm]

405. selenate diffusion extracellular to periplasm
   selenate [extracellular space] <=> selenate [periplasm]

406. D-serine diffusion extracellular to periplasm
   D-serine [extracellular space] <=> D-serine [periplasm]

407. d_Serine transport via proton symport, periplasmatic
   proton [periplasm] + D-serine [periplasm] <=> proton [cytosol] + D-serine [cytosol]

408. L-serine diffusion extracellular to periplasm
   L-serine [extracellular space] <=> L-serine [periplasm]

409. Major Facilitator (Mfs) Tcdb:2.A.18.8.1, periplasmatic
   proton [periplasm] + L-serine [periplasm] => proton [cytosol] + L-serine [cytosol]

410. Major Facilitator (Mfs) Tcdb:2.A.1.44.1, periplasmatic
   L-serine [periplasm] <=> L-serine [cytosol]

411. Siroheme diffusion extracellular to periplasm
   Siroheme [extracellular space] <=> Siroheme [periplasm]

412. Siroheme transport via ABC system, periplasmatic
   ATP [cytosol] + Water [cytosol] + Siroheme [periplasm] => ADP [cytosol] + proton [cytosol] + hydrogenphosphate [cytosol] + Siroheme [cytosol]

413. sulfate diffusion extracellular to periplasm
   sulfate [extracellular space] <=> sulfate [periplasm]

414. sulfate transport in via proton symport, periplasmatic
   proton [periplasm] + sulfate [periplasm] <=> proton [cytosol] + sulfate [cytosol]

415. sulfate transport via ABC system, periplasmatic, EC 3.6.3.25
   ATP [cytosol] + Water [cytosol] + sulfate [periplasm] => ADP [cytosol] + proton [cytosol] + hydrogenphosphate [cytosol] + sulfate [cytosol]

416. Spermidine diffusion extracellular to periplasm
   Spermidine [extracellular space] <=> Spermidine [periplasm]

417. spermidine transport via ABC system, periplasmatic, EC 3.6.3.31
   ATP [cytosol] + Water [cytosol] + Spermidine [periplasm] => ADP [cytosol] + proton [cytosol] + hydrogenphosphate [cytosol] + Spermidine [cytosol]

418. L-Sorbose diffusion extracellular to periplasm
   L-Sorbose [extracellular space] <=> L-Sorbose [periplasm]

419. L-sorbose transport via ABC system, periplasmatic
   ATP [cytosol] + Water [cytosol] + L-Sorbose [periplasm] => ADP [cytosol] + proton [cytosol] + hydrogenphosphate [cytosol] + L-Sorbose [cytosol]

420. Stachyose diffusion extracellular to periplasm
   Stachyose [extracellular space] <=> Stachyose [periplasm]

421. stachyose transport via ABC system (import), periplasmatic
   ATP [cytosol] + Water [cytosol] + Stachyose [periplasm] => ADP [cytosol] + proton [cytosol] + hydrogenphosphate [cytosol] + Stachyose [cytosol]

422. Sucrose diffusion extracellular to periplasm
   Sucrose [extracellular space] <=> Sucrose [periplasm]

423. sucrose transport via PEP:Pyr PTS, periplasmatic
   Phosphoenolpyruvate [cytosol] + Sucrose [periplasm] => Pyruvate [cytosol] + Sucrose 6-phosphate [cytosol]

424. sulfoacetate diffusion extracellular to periplasm
   sulfoacetate [extracellular space] <=> sulfoacetate [periplasm]

425. sulfoacetate transport via ABC system, periplasmatic
   ATP [cytosol] + Water [cytosol] + sulfoacetate [periplasm] => ADP [cytosol] + proton [cytosol] + hydrogenphosphate [cytosol] + sulfoacetate [cytosol]

426. Taurine diffusion extracellular to periplasm
   Taurine [extracellular space] <=> Taurine [periplasm]

427. taurine transport via ABC system, periplasmatic, EC 3.6.3.36
   ATP [cytosol] + Water [cytosol] + Taurine [periplasm] => ADP [cytosol] + proton [cytosol] + hydrogenphosphate [cytosol] + Taurine [cytosol]

428. Taurocholate diffusion extracellular to periplasm
   taurocholate [extracellular space] <=> taurocholate [periplasm]

429. taurochenodeoxycholate diffusion extracellular to periplasm
   taurochenodeoxycholate [extracellular space] <=> taurochenodeoxycholate [periplasm]

430. Taurodeoxycholic acid diffusion extracellular to periplasm
   Taurodeoxycholic acid [extracellular space] <=> Taurodeoxycholic acid [periplasm]

431. Thiamin diffusion extracellular to periplasm
   Thiamin [extracellular space] <=> Thiamin [periplasm]

432. thiamine transport via ABC system, periplasmatic
   ATP [cytosol] + Water [cytosol] + Thiamin [periplasm] => ADP [cytosol] + proton [cytosol] + hydrogenphosphate [cytosol] + Thiamin [cytosol]

433. L-threonine diffusion extracellular to periplasm
   L-threonine [extracellular space] <=> L-threonine [periplasm]

434. L-threonine reversible transport via proton symport, periplasmatic
   proton [periplasm] + L-threonine [periplasm] <=> proton [cytosol] + L-threonine [cytosol]

435. Thymidine diffusion extracellular to periplasm
   Thymidine [extracellular space] <=> Thymidine [periplasm]

436. Thymidine Transport in via Proton Symport Reversible, periplasmatic
   proton [periplasm] + Thymidine [periplasm] <=> proton [cytosol] + Thymidine [cytosol]

437. Trimethylamine N-oxide diffusion extracellular to periplasm
   Trimethylamine N-oxide [extracellular space] <=> Trimethylamine N-oxide [periplasm]

438. trimethylamine diffusion extracellular to periplasm
   trimethylamine [extracellular space] <=> trimethylamine [periplasm]

439. Trehalose diffusion extracellular to periplasm
   Trehalose [extracellular space] <=> Trehalose [periplasm]

440. trehalose transport via PEP:Pyr PTS, periplasmatic, EC 2.7.1.69
   Phosphoenolpyruvate [cytosol] + Trehalose [periplasm] => Pyruvate [cytosol] + alpha,alpha-Trehalose 6-phosphate [cytosol]

441. L-tryptophan diffusion extracellular to periplasm
   L-tryptophan [extracellular space] <=> L-tryptophan [periplasm]

442. L-tryptophan reversible transport via proton symport, periplasmatic
   proton [periplasm] + L-tryptophan [periplasm] <=> proton [cytosol] + L-tryptophan [cytosol]

443. thiosulfate(2-) diffusion extracellular to periplasm
   thiosulfate(2-) [extracellular space] <=> thiosulfate(2-) [periplasm]

444. thiosulfate transport via ABC system, periplasmatic, EC 3.6.3.25
   ATP [cytosol] + Water [cytosol] + thiosulfate(2-) [periplasm] => ADP [cytosol] + proton [cytosol] + hydrogenphosphate [cytosol] + thiosulfate(2-) [cytosol]

445. tetradecanoate (n-C14:0) diffusion extracellular to periplasm
   tetradecanoate (n-C14:0) [extracellular space] <=> tetradecanoate (n-C14:0) [periplasm]

446. Tetradecanoate transport via proton symport, periplasmatic
   proton [periplasm] + tetradecanoate (n-C14:0) [periplasm] => proton [cytosol] + tetradecanoate (n-C14:0) [cytosol]

447. L-tyrosine diffusion extracellular to periplasm
   L-tyrosine [extracellular space] <=> L-tyrosine [periplasm]

448. L-tyrosine reversible transport via proton symport, periplasmatic
   proton [periplasm] + L-tyrosine [periplasm] <=> proton [cytosol] + L-tyrosine [cytosol]

449. uracil diffusion extracellular to periplasm
   uracil [extracellular space] <=> uracil [periplasm]

450. uracil transport in via proton symport, periplasmatic
   proton [periplasm] + uracil [periplasm] => proton [cytosol] + uracil [cytosol]

451. Uridine diffusion extracellular to periplasm
   Uridine [extracellular space] <=> Uridine [periplasm]

452. Uridine Transport in via Proton Symport Reversible, periplasmatic
   proton [periplasm] + Uridine [periplasm] <=> proton [cytosol] + Uridine [cytosol]

453. L-valine diffusion extracellular to periplasm
   L-valine [extracellular space] <=> L-valine [periplasm]

454. L-valine transport via ABC system, periplasmatic
   ATP [cytosol] + Water [cytosol] + L-valine [periplasm] => ADP [cytosol] + proton [cytosol] + hydrogenphosphate [cytosol] + L-valine [cytosol]

455. L-valine reversible transport via proton symport, periplasmatic
   proton [periplasm] + L-valine [periplasm] <=> proton [cytosol] + L-valine [cytosol]

456. L-Valine Transport in via Sodium Symport, periplasmatic
   Sodium [periplasm] + L-valine [periplasm] => Sodium [cytosol] + L-valine [cytosol]

457. Xanthine diffusion extracellular to periplasm
   Xanthine [extracellular space] <=> Xanthine [periplasm]

458. xanthine transport in via proton symport, periplasmatic
   proton [periplasm] + Xanthine [periplasm] => proton [cytosol] + Xanthine [cytosol]

459. xanthosine diffusion extracellular to periplasm
   xanthosine [extracellular space] <=> xanthosine [periplasm]

460. Xanthosine transport via proton symport (periplasm), periplasmatic
   proton [periplasm] + xanthosine [periplasm] <=> proton [cytosol] + xanthosine [cytosol]

461. aldehydo-D-xylose diffusion extracellular to periplasm
   aldehydo-D-xylose [extracellular space] <=> aldehydo-D-xylose [periplasm]

462. D-xylose transport via ABC system, periplasmatic
   ATP [cytosol] + Water [cytosol] + aldehydo-D-xylose [periplasm] => ADP [cytosol] + proton [cytosol] + hydrogenphosphate [cytosol] + aldehydo-D-xylose [cytosol]

463. D-Xylose Reversible Transport, periplasmatic
   aldehydo-D-xylose [periplasm] <=> aldehydo-D-xylose [cytosol]

464. Zinc diffusion extracellular to periplasm
   Zinc [extracellular space] <=> Zinc [periplasm]

465. zinc transport via ABC system, periplasmatic, EC 3.6.3.5
   ATP [cytosol] + Water [cytosol] + Zinc [periplasm] => ADP [cytosol] + proton [cytosol] + hydrogenphosphate [cytosol] + Zinc [cytosol]

Subsystem: Transport, periplasmatic